One subsystem of AGORA2 Klebsiella pneumoniae 1162281, a genome-scale metabolic model of Klebsiella pneumoniae 1162281, version 2.01: 68 reactions and 60 genes.
Reactions are grouped by the subsystem they have in other AGORA2 strains.

1. Atrazine: acetone transferase
   2 Atrazine + O2 <-> 2 Acetone + 2 Deisopropylatrazine  (cytoplasm)
   Genes: WP_004151219.1

2. Deethylatrazine monooxygenase
   2 Deethylatrazine + O2 <-> 2 Acetone + 2 Deisopropyldeethylatrazine  (cytoplasm)
   Genes: WP_004151219.1

3. Deisopropylatrazine monooxygenase
   2 Deisopropylatrazine + O2 <-> 2 Acetaldehyde + 2 Deisopropyldeethylatrazine  (cytoplasm)
   Genes: WP_004151219.1

4. Atrazine: Deethylatrazine methyltransferase
   2 Atrazine + O2 <-> 2 Acetaldehyde + 2 Deethylatrazine  (cytoplasm)
   Genes: WP_004151219.1

5. fluoroacetaldehyde:L-threonine aldehydetransferase
   Fluoroacetaldehyde + L-threonine <-> 4-Fluoro-L-threonine + Acetaldehyde  (cytoplasm)
   Genes: WP_004149616.1

6. alcophosphamide:NAD+ oxidoreductase
   Aldophosphamide + H+ + NADH <-> Alcophosphamide + NAD+  (cytoplasm)
   Genes: WP_004177639.1 or kp1162281_RS16500 or WP_004151585.1 or kp1162281_RS09050 or kp1162281_RS20045 or kp1162281_RS20900 or kp1162281_RS08235 or WP_019705480.1 or kp1162281_RS21055 or WP_004151164.1 or WP_019705036.1 or kp1162281_RS21800 or kp1162281_RS19340 or WP_004190212.1

7. 2-carboxybenzaldehyde dehydrogenase
   H2O + NAD+ + o-Formylbenzoic acid <-> 2 H+ + NADH + Phthalate  (cytoplasm)
   Genes: kp1162281_RS09585 or kp1162281_RS00745 or WP_019705123.1 or WP_019704657.1 or WP_019705514.1

8. 2-Hydroxy-6-oxo-6-(2-carboxyphenyl)-hexa-2,4-dienoate hydrolase
   2-Hydroxy-6-oxo-6-(2-carboxyphenyl)-hexa-2,4-dienoate + H2O <-> H+ + 2-Oxopent-4-enoate + Phthalate  (cytoplasm)
   Genes: kp1162281_RS03060

9. 2-Hydroxy-6-oxo-(2-aminophenyl)-hexa-2,4-dienoate benzoylhydrolase
   2-Hydroxy-6-oxo-(2-aminophenyl)-hexa-2,4-dienoate + H2O <-> anthranilate + H+ + 2-Oxopent-4-enoate  (cytoplasm)
   Genes: kp1162281_RS03060

10. 2-Hydroxy-6-oxo-octa-2,4-dienoate acylhydrolase
   2-Hydroxy-6-oxo-octa-2,4-dienoate + H2O <-> H+ + 2-Oxopent-4-enoate + Propionate  (cytoplasm)
   Genes: kp1162281_RS03060

11. Cyclohexylamine:oxygen oxidoreductase (deaminating)
   Cyclohexylamine + H2O + O2 -> Cyclohexanone + Hydrogen peroxide + Ammonium  (cytoplasm)
   Genes: WP_019705986.1 or kp1162281_RS25380

12. (1-Hydroxycyclohexan-1-yl)acetyl-CoA cyclohexanone-lyase
   (1-Hydroxycyclohexan-1-yl)acetyl-CoA <-> Acetyl-CoA + Cyclohexanone + H+  (cytoplasm)
   Genes: kp1162281_RS22260 or WP_019705824.1

13. Cyclohexane Reductase (NADH)
   Cyclohexane + H+ + NADH + O2 -> Cyclohexanol + H2O + NAD+  (cytoplasm)
   Genes: WP_004151219.1

14. Chlorobenzene Reductase
   H+ + Monochlorobenzene + NADH + O2 -> 3-Chloro-cis-1,2-dihydroxycyclohexa-3,5-diene + NAD+  (cytoplasm)
   Genes: kp1162281_RS24225

15. cis-3-Chloro-2-propene-1-ol:NAD+ oxidoreductase
   cis-3-Chloro-2-propene-1-ol + NAD+ <-> cis-3-Chloroallyl aldehyde + H+ + NADH  (cytoplasm)
   Genes: kp1162281_RS21055 or WP_004151164.1 or WP_019705480.1 or kp1162281_RS21800 or WP_019705036.1 or WP_004190212.1 or kp1162281_RS19340 or WP_004177639.1 or kp1162281_RS16500 or WP_004151585.1 or kp1162281_RS09050 or kp1162281_RS08235 or kp1162281_RS20900 or kp1162281_RS20045

16. Cephalosporin-C acetylhdrolase
   Cephalosporin C + H2O <-> Acetate + Deacetylcephalosporin C + H+  (cytoplasm)
   Genes: WP_002883417.1

17. 9H-carbazole,NADH:oxygen oxidoreductase (2,3-hydroxylating)
   Carbazole + H+ + NADH + O2 -> 2-Aminobiphenyl-2,3-diol + NAD+  (cytoplasm)
   Genes: kp1162281_RS24225

18. Dibenzo-p-dioxin Reductase
   Dibenzo-p-dioxin + NADH + O2 -> NAD+ + 2,2,3-Trihydroxydiphenylether  (cytoplasm)
   Genes: kp1162281_RS24225

19. Malonyl-CoA:3,4-dichloroaniline N-malonyltransferase
   3,4-Dichloroaniline + Malonyl-CoA <-> N-(3,4-Dichlorophenyl)-malonamate + CoA  (cytoplasm)
   Genes: WP_004175970.1 or kp1162281_RS20200

20. 1,4-Dichlorobenzene Reductase
   1,4-Dichlorobenzene + H+ + NADH + O2 -> 3,6-Dichloro-cis-1,2-dihydroxycyclohexa-3,5-diene + NAD+  (cytoplasm)
   Genes: kp1162281_RS24225

21. Dichloromethane chloride-lyase (chloride-hydrolysing)
   Dichloromethane + H2O <-> 2 Hydrochloric Acid + formaldehyde  (cytoplasm)
   Genes: kp1162281_RS04565 or WP_002883383.1 or kp1162281_RS07090

22. formaldehyde:NAD+ oxidoreductase (mycothiol-formylating)
   formaldehyde + Mycothiol + NAD+ <-> H+ + NADH + S-Formylmycothiol  (cytoplasm)
   Genes: WP_019705123.1 or WP_019704657.1 or WP_019705514.1 or kp1162281_RS00745 or kp1162281_RS09585

23. 5,6-dihydro-5-fluorouracil amidohydrolase
   5,6-Dihydro-5-fluorouracil + H2O <-> alpha-Fluoro-beta-ureidopropionic acid + H+  (cytoplasm)
   Genes: kp1162281_RS07510 or kp1162281_RS25590 or kp1162281_RS27505 or kp1162281_RS19195

24. Dibenzofuran Reductase
   Dibenzofuran + H+ + NADH + O2 -> NAD+ + 2,2,3-Trihydroxybiphenyl  (cytoplasm)
   Genes: kp1162281_RS24225

25. 5-deoxy-5-fluorocytidine aminohydrolase
   5-Deoxy-5-fluorocytidine + H2O + H+ <-> 5-Deoxy-5-fluorouridine + Ammonium  (cytoplasm)
   Genes: kp1162281_RS13365

26. 2,5-Dioxopiperazine amidohydrolase
   2,5-Dioxopiperazine + H2O <-> Glycylglycine  (cytoplasm)
   Genes: WP_019705664.1

27. Ethylbenzene Reductase
   Ethylbenzene + H+ + NADH + O2 -> cis-1,2-Dihydro-3-ethylcatechol + NAD+  (cytoplasm)
   Genes: kp1162281_RS24225

28. Fluorobenzene Reductase: NADPH
   Fluorobenzene + H+ + NADH + O2 -> 1-Fluorocyclohexadiene-cis,cis-1,2-diol + NAD+  (cytoplasm)
   Genes: kp1162281_RS24225

29. Fluorobenzene Reductase: NADH
   Fluorobenzene + H+ + NADH + O2 -> 4-Fluorocyclohexadiene-cis,cis-1,2-diol + NAD+  (cytoplasm)
   Genes: kp1162281_RS24225

30. 4-formylbenzenesulfonate:NAD+ oxidoreductase
   4-Sulfobenzaldehyde + H2O + NAD+ <-> 4-Sulfobenzoate + 2 H+ + NADH  (cytoplasm)
   Genes: WP_019705709.1

31. ATP:5-fluorodeoxyuridine 5-phosphotransferase
   5-Fluorodeoxyuridine + ATP <-> 5-Fluorodeoxyuridine monophosphate + ADP  (cytoplasm)
   Genes: WP_002915158.1

32. fluorene,NADH:oxygen oxidoreductase
   Diphenylenemethane + H+ + NADH + O2 -> Diphenylene carbinol + H2O + NAD+  (cytoplasm)
   Genes: kp1162281_RS24225

33. ATP:5-fluorouridine 5-phosphotransferase
   5-Fluorouridine + ATP <-> 5-Fluorouridine monophosphate + ADP  (cytoplasm)
   Genes: kp1162281_RS03245 or WP_004181132.1

34. 5-fluorouridine monophosphate:diphosphate phospho-alpha-D-ribosyl-transferase
   5-Fluorouracil + H+ + 5-Phospho-alpha-D-ribose 1-diphosphate <-> 5-Fluorouridine monophosphate + Diphosphate  (cytoplasm)
   Genes: WP_019705512.1 or kp1162281_RS16280

35. ATP:guanidinoethyyl-methyl-phosphate phosphotransferase
   ATP + Guanidinoethyl methyl phosphate <-> ADP + H+ + N-Phosphoguanidinoethyl methyl phosphate  (cytoplasm)
   Genes: kp1162281_RS25005

36. 4-Hydroxybenzoylformate carboxy-lyase
   4-Hydroxybenzoylformate + H+ <-> 4-Hydroxybenzaldehyde (iJN746) + CO2  (cytoplasm)
   Genes: kp1162281_RS15705 or kp1162281_RS24235

37. Trichloroethanol:NAD+ Oxidoreductase, EC 1.1.1.1
   Chloral Hydrate + H+ + NADH -> Trichloroethanol + H2O + NAD+  (cytoplasm)
   Genes: WP_004190212.1 or kp1162281_RS19340 or WP_019705036.1 or kp1162281_RS21800 or WP_004151164.1 or kp1162281_RS21055 or WP_019705480.1 or kp1162281_RS20900 or kp1162281_RS08235 or kp1162281_RS20045 or WP_004151585.1 or kp1162281_RS09050 or WP_004177639.1 or kp1162281_RS16500
   KEGG R07105

38. 4-Hydroxymethylsalicylaldehyde: NAD+ Oxidoreductase
   2-Hydroxy-4-hydroxymethyl-benzaldehyde + H2O + NAD+ <-> 4-Hydroxymethylsalicylate + 2 H+ + NADH  (cytoplasm)
   Genes: kp1162281_RS09585 or kp1162281_RS00745 or WP_019705514.1 or WP_019704657.1 or WP_019705123.1

39. 1-Hydroxy-2-naphthaldehyde: NAD+ Oxidoreductase
   1-Hydroxy-2-naphthaldehyde + H2O + NAD+ <-> 1-Hydroxy-2-naphthoate + 2 H+ + NADH  (cytoplasm)
   Genes: WP_019705123.1 or WP_019704657.1 or WP_019705514.1 or kp1162281_RS00745 or kp1162281_RS09585

40. 2-hydroxy-6-oxocyclohexane-1-carbonyl-CoA hydrolase (decyclizing)
   6-Oxo-2-hydroxycyclohexane-1-carboxyl-CoA + H2O <-> 3-Hydroxypimelyl-CoA + H+  (cytoplasm)
   Genes: WP_004151123.1 or kp1162281_RS11690 or kp1162281_RS27340 or WP_012561110.1

41. 6-oxocyclohex-1-ene-1-carbonyl-CoA hydrolase (decyclizing)
   6-Ketoxycyclohex-1-ene-1-carboxyl-CoA + 2 H2O <-> 3-Hydroxypimelyl-CoA + H+  (cytoplasm)
   Genes: kp1162281_RS03060

42. 4-hydroxy-5-phenyltetrahydro-1,3-oxazin-2-one:NAD+ oxidoreductase
   4-Hydroxy-5-phenyltetrahydro-1,3-oxazin-2-one + NAD+ <-> 5-Phenyl-1,3-oxazinane-2,4-dione + H+ + NADH  (cytoplasm)
   Genes: kp1162281_RS21055 or WP_004151164.1 or WP_019705480.1 or kp1162281_RS19340 or WP_004190212.1 or kp1162281_RS21800 or WP_019705036.1 or kp1162281_RS09050 or WP_004151585.1 or kp1162281_RS16500 or WP_004177639.1 or kp1162281_RS08235 or kp1162281_RS20900 or kp1162281_RS20045

43. 3-Isopropylbut-3-enoyl-CoA thioesterase
   3-Isopropylbut-3-enoyl-CoA + H2O <-> 3-Isopropylbut-3-enoic acid + CoA + 2 H+  (cytoplasm)
   Genes: WP_012561110.1 or WP_004151123.1 or kp1162281_RS11690 or kp1162281_RS27340

44. 4-isopropylbenzoate:oxygen 2,3-oxidoreductase
   H+ + NADH + O2 + p-Cumate -> cis-2,3-Dihydroxy-2,3-dihydro-p-cumate + NAD+  (cytoplasm)
   Genes: kp1162281_RS24225

45. 4-Isopropenyl-2-oxy-cyclohexanecarboxyl-CoA Hydrolase
   4-Isopropenyl-2-ketocyclohexane-1-carboxyl-CoA + H2O <-> 3-Isopropenylpimelyl-CoA + H+  (cytoplasm)
   Genes: kp1162281_RS03060

46. 2-Ketocyclohexane-1-carboxyl-CoA Hydrolase
   2-Oxocyclohexane-1-carbonyl-CoA + H2O <-> 2 H+ + Pimeloyl-CoA  (cytoplasm)
   Genes: WP_004151123.1 or kp1162281_RS27340 or kp1162281_RS11690 or WP_012561110.1

47. ATP:5-methyldeoxycytidine-5-phosphate phosphotransferase
   ATP + Deoxy-5-methylcytidylate <-> 5-Methyldeoxycytidine diphosphate + ADP  (cytoplasm)
   Genes: WP_002889306.1

48. 3-Methylsalicylaldehyde: NAD+ Oxidoreductase
   H2O + 2-Hydroxy-3-methylbenzaldehyde + NAD+ <-> 3-Methylsalicylate + 2 H+ + NADH  (cytoplasm)
   Genes: WP_019705514.1 or WP_019704657.1 or WP_019705123.1 or kp1162281_RS00745 or kp1162281_RS09585

49. narbomycin,reduced ferredoxin:oxygen oxidoreductase (pikromycin-forming)
   H+ + NADPH + Narbomycin + O2 -> H2O + NADP+ + Pikromycin  (cytoplasm)
   Genes: WP_004146057.1

50. 1-Naphthaldehyde: NAD+ Oxidoreductase
   1-Naphthaldehyde + H2O + NAD+ <-> alpha-Naphthoic acid + 2 H+ + NADH  (cytoplasm)
   Genes: kp1162281_RS09585 or kp1162281_RS00745 or WP_019704657.1 or WP_019705123.1 or WP_019705514.1

51. 1-Naphthoate Reductase
   alpha-Naphthoic acid + H+ + NADH + O2 -> cis-1,2-Dihydroxy-1,2-dihydro-8-carboxynaphthalene + NAD+  (cytoplasm)
   Genes: kp1162281_RS24225

52. 2-Naphthaldehyde: NAD+ Oxidoreductase
   2-Naphthaldehyde + H2O + NAD+ <-> beta-Naphthoic acid + 2 H+ + NADH  (cytoplasm)
   Genes: kp1162281_RS09585 or kp1162281_RS00745 or WP_019705123.1 or WP_019704657.1 or WP_019705514.1

53. 6-Oxo-2-hydroxy-7-(4-chlorophenyl)-3,8,8-trichloroocta-2E,4E,7E-trienoate hydrolase
   6-Oxo-2-hydroxy-7-(4-chlorophenyl)-3,8,8-trichloroocta-2E,4E,7E- trienoate + H2O <-> 2-(4-Chlorophenyl)-3,3-dichloropropenoate + H+ + 2-Hydroxy-3-chloropenta-2,4-dienoate  (cytoplasm)
   Genes: kp1162281_RS03060

54. o-Toluate Reductase
   2-Methylbenzoic acid + H+ + NADH + O2 -> 1,2-Dihydroxy-6-methylcyclohexa-3,5-dienecarboxylate + NAD+  (cytoplasm)
   Genes: kp1162281_RS24225

55. Penicillin hydrolase
   H2O + Penicillin <-> H+ + Penicilloic acid  (cytoplasm)
   Genes: kp1162281_RS27505 or kp1162281_RS25590 or kp1162281_RS07510 or kp1162281_RS19195

56. Penicillin G Hydrolase
   H2O + Penicillin G -> Benzylpenicilloic acid + H+  (cytoplasm)
   Genes: kp1162281_RS27505 or kp1162281_RS25590 or kp1162281_RS07510 or kp1162281_RS19195

57. Paraoxon Hydrolase
   H2O + Paraoxon <-> 4-nitrophenolate + Diethylphosphoric acid + H+  (cytoplasm)
   Genes: kp1162281_RS14570 or WP_019705394.1

58. Parathion Hydrolase
   H2O + Parathion <-> 4-nitrophenolate + Diethylthiophosphoric acid + H+  (cytoplasm)
   Genes: WP_019705394.1 or kp1162281_RS14570

59. 2-phenyl-1,3-propanediol monocarbamate:NAD+ oxidoreductase
   2-Phenyl-1,3-propanediol monocarbamate + NAD+ <-> 3-Carbamoyl-2-phenylpropionaldehyde + H+ + NADH  (cytoplasm)
   Genes: kp1162281_RS16500 or WP_004177639.1 or kp1162281_RS09050 or WP_004151585.1 or kp1162281_RS20045 or kp1162281_RS08235 or kp1162281_RS20900 or WP_019705480.1 or WP_004151164.1 or kp1162281_RS21055 or WP_019705036.1 or kp1162281_RS21800 or kp1162281_RS19340 or WP_004190212.1

60. Styrene-oxide isomerase
   Styrene oxide <-> phenylacetaldehyde  (cytoplasm)
   Genes: WP_002915711.1

61. Styrene Reductase
   H+ + NADH + O2 + Styrene -> NAD+ + Styrene cis-glycol  (cytoplasm)
   Genes: kp1162281_RS24225

62. 1,2,4-Trichlorobenzene Reductase
   H+ + NADH + O2 + Trichlorobenzene A -> NAD+ + 3,4,6-Trichloro-cis-1,2-dihydroxycyclohexa-3,5-diene  (cytoplasm)
   Genes: kp1162281_RS24225

63. trans-3-Chloro-2-propene-1-ol:NAD+ oxidoreductase
   NAD+ + trans-3-Chloro-2-propene-1-ol <-> H+ + NADH + trans-3-Chloroallyl aldehyde  (cytoplasm)
   Genes: WP_004190212.1 or kp1162281_RS19340 or kp1162281_RS21800 or WP_019705036.1 or WP_019705480.1 or kp1162281_RS21055 or WP_004151164.1 or kp1162281_RS20045 or kp1162281_RS20900 or kp1162281_RS08235 or kp1162281_RS09050 or WP_004151585.1 or WP_004177639.1 or kp1162281_RS16500

64. toluene, ferredoxin:oxygen oxidoreductase
   Hydroxymethylbenzene|Phenylcarbinol|Phenylmethanol|Benzenemethanol|alpha-Hydroxytoluene|Benzyl alcohol + Oxidized ferredoxin + H2O <-> Reduced ferredoxin + O2 + Toluene  (cytoplasm)
   Genes: WP_004151219.1

65. 6-thioinosine 5-monophosphate:NAD+ oxidoreductase
   6-Thioinosine 5-monophosphate + H2O + NAD+ <-> 6-Thioxanthine 5-monophosphate + H+ + NADH  (cytoplasm)
   Genes: WP_004151980.1

66. toluene-4-sulfonate,NADH:oxygen oxidoreductase (3,4-hydroxylating, sulfite-forming)
   NADH + O2 + Toluene-4-sulfonate -> 4-Methylcatechol + NAD+ + Sulfite  (cytoplasm)
   Genes: kp1162281_RS24225

67. Toluate Reductase
   H+ + NADPH + O2 + Toluate -> cis-1,2-Dihydroxy-4-methylcyclohexa-3,5-diene-1-carboxylate + NADP+  (cytoplasm)
   Genes: kp1162281_RS24225

68. ATP:viomycin O-phosphotransferase
   ATP + Viomycin <-> ADP + H+ + O-Phosphoviomycin  (cytoplasm)
   Genes: kp1162281_RS02425 or WP_002884819.1

Genes: WP_004151219.1, WP_004177639.1, kp1162281_RS16500, WP_004151585.1, kp1162281_RS09050, kp1162281_RS20045, kp1162281_RS20900, kp1162281_RS08235, WP_019705480.1, kp1162281_RS21055, WP_004151164.1, WP_019705036.1, kp1162281_RS21800, kp1162281_RS19340, WP_004190212.1, kp1162281_RS09585, kp1162281_RS00745, WP_019705123.1, WP_019704657.1, WP_019705514.1, WP_019705986.1, kp1162281_RS25380, kp1162281_RS24225, WP_002883417.1, WP_004175970.1, kp1162281_RS20200, kp1162281_RS04565, WP_002883383.1, kp1162281_RS07090, kp1162281_RS07510, kp1162281_RS25590, kp1162281_RS27505, kp1162281_RS19195, kp1162281_RS13365, WP_019705664.1, WP_019705709.1, WP_002915158.1, WP_004149616.1, kp1162281_RS03245, WP_004181132.1, WP_019705512.1, kp1162281_RS16280, kp1162281_RS25005, kp1162281_RS15705, kp1162281_RS24235, kp1162281_RS22260, WP_019705824.1, kp1162281_RS03060, WP_004151123.1, kp1162281_RS11690, kp1162281_RS27340, WP_012561110.1, WP_002889306.1, WP_004146057.1, kp1162281_RS14570, WP_019705394.1, WP_002915711.1, WP_004151980.1, kp1162281_RS02425, WP_002884819.1

Subsystem: Xenobiotics metabolism